One subsystem of bin_151 (hariszaf/microbetag), a genome-scale metabolic model of an organism or community that the file does not name: 59 reactions and 40 genes.
The model file names no subsystems; reactions are grouped by the subsystem or pathway that their identifiers have in BiGG, VMH, KEGG or MetaCyc, so a group may be only a fragment of its pathway.

reaction | equation | compartment | EC | gene rule | PMID
ATP:CMP phosphotransferase | ATP + CMP + H+ <=> ADP + CDP | cytosol | 2.7.4.14, 2.7.4.25 | bin_151.peg.2106 | -
ATP:CDP phosphotransferase | ATP + CDP => ADP + CTP | cytosol | 2.7.4.6 | - | -
2'-Deoxyuridine 5'-triphosphate:oxydized-thioredoxin 2'-oxidoreductase | trdrd + CTP => trdox + H2O + dCTP | cytosol | 1.17.4.2 | bin_151.peg.2448 or bin_151.peg.2201 or bin_151.peg.711 | -
dCTP:cytidine 5'-phosphotransferase | dCTP + Cytidine <=> CMP + H+ + dCDP | cytosol | 2.7.1.48 | bin_151.peg.851 or bin_151.peg.1800 or bin_151.peg.2031 | -
ATP:dCMP phosphotransferase | dCMP + ATP + H+ <=> dCDP + ADP | cytosol | 2.7.4.14, 2.7.4.25 | bin_151.peg.2106 | -
dCTP:uridine 5'-phosphotransferase | Uridine + dCTP <=> H+ + UMP + dCDP | cytosol | 2.7.1.48 | bin_151.peg.851 or bin_151.peg.1800 or bin_151.peg.2031 | -
dATP:uridine 5'-phosphotransferase | dATP + Uridine <=> dADP + H+ + UMP | cytosol | 2.7.1.48 | bin_151.peg.851 or bin_151.peg.1800 or bin_151.peg.2031 | -
Uridine 5'-monophosphate phosphohydrolase | H2O + UMP => Phosphate + Uridine | cytosol | 3.1.3.5 | bin_151.peg.25 or bin_151.peg.1037 or bin_151.peg.997 or bin_151.peg.1608 or bin_151.peg.312 or bin_151.peg.808 | -
dTTP:uridine 5'-phosphotransferase | Uridine + TTP => H+ + UMP + dTDP | cytosol | 2.7.1.48 | bin_151.peg.851 or bin_151.peg.1800 or bin_151.peg.2031 | -
dGTP:uridine 5'-phosphotransferase | dGTP + Uridine <=> H+ + UMP + dGDP | cytosol | 2.7.1.48 | bin_151.peg.851 or bin_151.peg.1800 or bin_151.peg.2031 | -
ATP:UMP phosphotransferase | ATP + H+ + UMP <=> ADP + UDP | cytosol | 2.7.4.14, 2.7.4.22, 2.7.4.4 | bin_151.peg.2758 | -
dUTP:uridine 5'-phosphotransferase | Uridine + dUTP <=> H+ + UMP + dUDP | cytosol | 2.7.1.48 | bin_151.peg.851 or bin_151.peg.1800 or bin_151.peg.2031 | -
ITP:uridine 5'-phosphotransferase | ITP + Uridine <=> H+ + IDP + UMP | cytosol | 2.7.1.48 | bin_151.peg.1800 or bin_151.peg.2031 | -
ITP:cytidine 5'-phosphotransferase | ITP + Cytidine <=> IDP + CMP + H+ | cytosol | 2.7.1.48 | bin_151.peg.1800 or bin_151.peg.2031 | -
dUTP:cytidine 5'-phosphotransferase | dUTP + Cytidine <=> dUDP + CMP + H+ | cytosol | 2.7.1.48 | bin_151.peg.851 or bin_151.peg.1800 or bin_151.peg.2031 | -
ATP:dUMP phosphotransferase | ATP + H+ + dUMP <=> ADP + dUDP | cytosol | 2.7.4.4, 2.7.4.9 | bin_151.peg.613 | -
dGTP:cytidine 5'-phosphotransferase | dGTP + Cytidine <=> CMP + H+ + dGDP | cytosol | 2.7.1.48 | bin_151.peg.851 or bin_151.peg.1800 or bin_151.peg.2031 | -
ATP:dTMP phosphotransferase | ATP + H+ + dTMP <=> ADP + dTDP | cytosol | 2.7.4.12, 2.7.4.13, 2.7.4.9 | bin_151.peg.613 | -
UTP:uridine 5'-phosphotransferase | UTP + Uridine => UDP + H+ + UMP | cytosol | 2.7.1.48 | bin_151.peg.851 or bin_151.peg.1800 or bin_151.peg.2031 | -
Uridine:phosphate alpha-D-ribosyltransferase | Phosphate + Uridine <=> Uracil + Ribose 1-phosphate | cytosol | 2.4.2.2, 2.4.2.3 | bin_151.peg.2253 | -
uracil hydro-lyase (adding D-ribose 5-phosphate;pseudouridine-5'-phosphate-forming) | Uracil + ribose-5-phosphate => H2O + Pseudouridine 5'-phosphate | cytosol | 3.2.-.-, 4.2.1.70 | bin_151.peg.974 | -
UMP:diphosphate phospho-alpha-D-ribosyltransferase | Uracil + PRPP => PPi + H+ + UMP | cytosol | 2.4.2.9 | bin_151.peg.702 | -
deoxyuridine:orthophosphate 2-deoxy-D-ribosyltransferase | Phosphate + Deoxyuridine <=> Uracil + deoxyribose-1-phosphate | cytosol | 2.4.2.1, 2.4.2.23, 2.4.2.3 | bin_151.peg.1484 or bin_151.peg.1398 or bin_151.peg.2252 or bin_151.peg.2253 | -
thymidine:phosphate deoxy-alpha-D-ribosyltransferase | Thymidine + Phosphate <=> Thymine + deoxyribose-1-phosphate | cytosol | 2.4.2.2, 2.4.2.4 | bin_151.peg.2253 | -
Cytidine:orthophosphate alpha-D-ribosyltransferase | Phosphate + Cytidine <=> Cytosine + Ribose 1-phosphate | cytosol | 2.4.2.2 | bin_151.peg.2253 | -
GTP:uridine 5'-phosphotransferase | GTP + Uridine => GDP + H+ + UMP | cytosol | 2.7.1.48 | bin_151.peg.1800 or bin_151.peg.2031 | -
ATP:uridine 5'-phosphotransferase | ATP + Uridine => ADP + H+ + UMP | cytosol | 2.7.1.48 | bin_151.peg.1800 or bin_151.peg.2031 | -
dATP:cytidine 5'-phosphotransferase | dATP + Cytidine <=> CMP + H+ + dADP | cytosol | 2.7.1.48 | bin_151.peg.851 or bin_151.peg.1800 or bin_151.peg.2031 | -
dCTP aminohydrolase | H2O + H+ + dCTP => NH3 + dUTP | cytosol | 3.5.4.13 | bin_151.peg.1672 | -
dUTP nucleotidohydrolase | H2O + dUTP => PPi + 2 H+ + dUMP | cytosol | 3.6.1.19, 3.6.1.23 | bin_151.peg.2027 | -
2'-Deoxyuridine 5'-monophosphate phosphohydrolase | H2O + dUMP => Phosphate + Deoxyuridine | cytosol | 3.1.3.5 | bin_151.peg.312 or bin_151.peg.25 or bin_151.peg.1037 or bin_151.peg.997 or bin_151.peg.1608 or bin_151.peg.312 or bin_151.peg.808 | -
ATP:deoxyuridine 5'-phosphotransferase | Deoxyuridine + ATP => dUMP + ADP + H+ | cytosol | 2.7.1.21 | bin_151.peg.2154 | -
NADPH:oxidized-thioredoxin oxidoreductase | NADPH + H+ + trdox <=> NADP + trdrd | cytosol | 1.6.4.5, 1.8.1.9 | bin_151.peg.612 or bin_151.peg.2441 | -
2'-Deoxyuridine 5'-triphosphate:oxydized-thioredoxin 2'-oxidoreductase | UTP + trdrd => H2O + dUTP + trdox | cytosol | 1.17.4.2 | bin_151.peg.2448 or bin_151.peg.2201 or bin_151.peg.711 | -
CTP aminohydrolase | H2O + CTP + H+ => NH3 + UTP | cytosol | 3.5.4.13 | bin_151.peg.1672 | -
Uridine triphosphate pyrophosphohydrolase | H2O + UTP => PPi + 2 H+ + UMP | cytosol | 3.6.1.19, 3.6.1.8 | bin_151.peg.63 | -
UTP:L-glutamine amido-ligase (ADP-forming) | H2O + ATP + L-Glutamine + UTP => ADP + Phosphate + L-Glutamate + CTP + 2 H+ | cytosol | 6.3.4.2 | bin_151.peg.109 | -
CTP diphosphohydrolase (diphosphate-forming) | H2O + CTP => PPi + CMP + 2 H+ | cytosol | 3.6.1.-, 3.6.1.65, 3.6.1.8 | bin_151.peg.63 | -
UTP:ammonia ligase(ADP-forming) | ATP + NH3 + UTP => ADP + Phosphate + CTP + 2 H+ | cytosol | 6.3.4.2 | bin_151.peg.109 | -
UTP:cytidine 5'-phosphotransferase | UTP + Cytidine => UDP + CMP + H+ | cytosol | 2.7.1.48 | bin_151.peg.1800 or bin_151.peg.2031 | -
2'-Deoxycytidine 5'-monophosphate phosphohydrolase | H2O + dCMP => Deoxycytidine + Phosphate | cytosol | 3.1.3.-, 3.1.3.5 | bin_151.peg.312 or bin_151.peg.25 or bin_151.peg.1037 or bin_151.peg.997 or bin_151.peg.1608 or bin_151.peg.808 | -
Deoxycytidine aminohydrolase | H2O + H+ + Deoxycytidine => NH3 + Deoxyuridine | cytosol | 3.5.4.14, 3.5.4.5 | bin_151.peg.1058 | -
(S)-Dihydroorotate amidohydrolase | S-Dihydroorotate + H2O <=> N-Carbamoyl-L-aspartate + H+ | cytosol | 3.5.2.3 | bin_151.peg.1254 | -
2',3'-Cyclic CMP 3'-nucleotidohydrolase | 2',3'-Cyclic CMP + H2O => 3'-CMP + H+ | cytosol | 3.1.4.16 | bin_151.peg.1380 or bin_151.peg.338 or bin_151.peg.1037 or bin_151.peg.997 | -
ATP:pseudouridine 5'-phosphotransferase | Pseudouridine + ATP => Pseudouridine 5'-phosphate + ADP + H+ | cytosol | 2.7.1.83 | bin_151.peg.975 | -
Cytidine-5'-monophosphate phosphohydrolase | H2O + CMP => Phosphate + Cytidine | cytosol | 3.1.3.5, 3.1.3.91 | bin_151.peg.25 or bin_151.peg.1037 or bin_151.peg.997 or bin_151.peg.1608 or bin_151.peg.312 or bin_151.peg.808 | -
GTP:cytidine 5'-phosphotransferase | GTP + Cytidine => GDP + CMP + H+ | cytosol | 2.7.1.-, 2.7.1.48 | bin_151.peg.1800 or bin_151.peg.2031 | -
dTTP:cytidine 5'-phosphotransferase | TTP + Cytidine => CMP + H+ + dTDP | cytosol | 2.7.1.48 | bin_151.peg.851 or bin_151.peg.1800 or bin_151.peg.2031 | -
ATP:cytidine 5'-phosphotransferase | ATP + Cytidine => ADP + CMP + H+ | cytosol | 2.7.1.-, 2.7.1.213, 2.7.1.48 | bin_151.peg.1800 or bin_151.peg.2031 | -
Cytidine aminohydrolase | H2O + H+ + Cytidine => NH3 + Uridine | cytosol | 3.5.4.5 | bin_151.peg.1058 | -
2',3'-Cyclic UMP 3'-nucleotidohydrolase | 2',3'-Cyclic UMP + H2O => 3'-UMP + H+ | cytosol | 3.1.4.16 | bin_151.peg.1380 or bin_151.peg.338 or bin_151.peg.1037 or bin_151.peg.997 | -
Carbamoyl-phosphate:L-aspartate carbamoyltransferase | L-Aspartate + Carbamoylphosphate => Phosphate + H+ + N-Carbamoyl-L-aspartate | cytosol | 2.1.3.2 | bin_151.peg.2642 | -
P1,P4-bis(5'-uridyl)-tetraphosphate uridylohydrolase | UppppU + H2O => UTP + H+ + UMP | cytosol | 3.6.1.17 | bin_151.peg.2334 or bin_151.peg.684 | -
(S)-dihydroorotate:NAD+ oxidoreductase | NAD + S-Dihydroorotate <=> NADH + H+ + Orotate | cytosol | 1.3.1.14, 1.3.3.2 | bin_151.peg.929 or bin_151.peg.930 | -
Orotidine-5'-phosphate:diphosphate phospho-alpha-D-ribosyl-transferase | Orotate + PRPP => PPi + H+ + Orotidylic acid | cytosol | 2.4.2.10 | bin_151.peg.931 | -
orotidine-5'-phosphate carboxy-lyase (UMP-forming) | Orotidylic acid + H+ => CO2 + UMP | cytosol | 4.1.1.23 | bin_151.peg.1255 | -
ATP:UDP phosphotransferase | ATP + UDP => ADP + UTP | cytosol | 2.7.4.6 | - | -
Thymidylate 5'-phosphohydrolase | dTMP + H2O => Phosphate + Thymidine | cytosol | 3.1.3.35, 3.1.3.5 | bin_151.peg.25 or bin_151.peg.1037 or bin_151.peg.997 or bin_151.peg.1608 or bin_151.peg.312 or bin_151.peg.808 | -
ATP:thymidine 5'-phosphotransferase | ATP + Thymidine => ADP + H+ + dTMP | cytosol | 2.7.1.21 | bin_151.peg.2154 | -

Subsystem: Pyrimidine metabolism